One subsystem of GCA_023347275.1 (dienerlab/2026_strain_course), a genome-scale metabolic model of an organism or community that the file does not name: 42 reactions and 3 genes.

reaction | equation | compartment | EC | gene rule | PMID
ATP:D-glucose 6-phosphotransferase | D-Glucose + ATP → H+ + ADP + D-glucose-6-phosphate | cytosol | 2.7.1.1, 2.7.1.2 | CP094468_1_247 | -
alpha-D-Glucose 1-phosphate 1,6-phosphomutase | Glucose-1-phosphate ⇌ D-glucose-6-phosphate | cytosol | 5.4.2.2 | CP094468_1_1808 | -
ITP:D-glucose 6-phosphotransferase | D-Glucose + ITP → H+ + D-glucose-6-phosphate + IDP | cytosol | 2.7.1.1, 2.7.1.2 | CP094468_1_247 | -
ATP:D-fructose 6-phosphotransferase | ATP + D-Fructose → H+ + ADP + D-fructose-6-phosphate | cytosol | 2.7.1.1, 2.7.1.2 | CP094468_1_247 | -
ITP:D-fructose 6-phosphotransferase | ITP + D-Fructose → H+ + IDP + D-fructose-6-phosphate | cytosol | 2.7.1.1, 2.7.1.2 | CP094468_1_247 | -
D-Ribose 1,5-phosphomutase | Ribose 1-phosphate ⇌ ribose-5-phosphate | cytosol | 5.4.2.7 | CP094468_1_1808 or CP094468_1_1826 | -
dATP:D-glucose 6-phosphotransferase | D-Glucose + dATP → H+ + D-glucose-6-phosphate + dADP | cytosol | 2.7.1.1, 2.7.1.2 | CP094468_1_247 | -
dATP:D-fructose 6-phosphotransferase | D-Fructose + dATP → H+ + D-fructose-6-phosphate + dADP | cytosol | 2.7.1.1, 2.7.1.2 | CP094468_1_247 | -
ATP:D-mannose 6-phosphotransferase | ATP + D-Mannose → H+ + ADP + D-mannose-6-phosphate | cytosol | 2.7.1.1, 2.7.1.2 | CP094468_1_247 | -
ITP:D-mannose 6-phosphotransferase | ITP + D-Mannose → H+ + IDP + D-mannose-6-phosphate | cytosol | 2.7.1.1, 2.7.1.2 | CP094468_1_247 | -
dATP:D-mannose 6-phosphotransferase | dATP + D-Mannose → H+ + dADP + D-mannose-6-phosphate | cytosol | 2.7.1.1, 2.7.1.2 | CP094468_1_247 | -
ATP:beta-D-glucose 6-phosphotransferase | beta-D-Glucose + ATP → H+ + ADP + beta-D-Glucose 6-phosphate | cytosol | 2.7.1.1, 2.7.1.2 | CP094468_1_247 | -
alpha-D-glucose 1,6-phosphomutase | Glucose-1-phosphate ⇌ beta-D-Glucose 6-phosphate | cytosol | 5.4.2.2 | CP094468_1_1808 | -
ATP:D-glucosamine 6-phosphotransferase | ATP + GLUM → H+ + ADP + D-Glucosamine phosphate | cytosol | 2.7.1.1, 2.7.1.2 | CP094468_1_247 | -
ITP:D-glucosamine 6-phosphotransferase | ITP + GLUM → H+ + IDP + D-Glucosamine phosphate | cytosol | 2.7.1.1, 2.7.1.2 | CP094468_1_247 | -
dATP:D-glucosamine 6-phosphotransferase | dATP + GLUM → H+ + D-Glucosamine phosphate + dADP | cytosol | 2.7.1.1, 2.7.1.2 | CP094468_1_247 | -
ATP:D-hexose 6-phosphotransferase | ATP + D-Hexose → ADP + D-Hexose 6-phosphate | cytosol | 2.7.1.1, 2.7.1.2 | CP094468_1_247 | -
ITP:D-hexose 6-phosphotransferase | ITP + D-Hexose → IDP + D-Hexose 6-phosphate | cytosol | 2.7.1.1, 2.7.1.2 | CP094468_1_247 | -
dATP:D-hexose 6-phosphotransferase | dATP + D-Hexose → dADP + D-Hexose 6-phosphate | cytosol | 2.7.1.1, 2.7.1.2 | CP094468_1_247 | -
ATP:D-hexose 6-phosphotransferase | ATP + Sorbitol → H+ + ADP + Sorbitol 6-phosphate | cytosol | 2.7.1.1, 2.7.1.2 | CP094468_1_247 | -
ITP:D-hexose 6-phosphotransferase | ITP + Sorbitol → H+ + IDP + Sorbitol 6-phosphate | cytosol | 2.7.1.1, 2.7.1.2 | CP094468_1_247 | -
dATP:D-hexose 6-phosphotransferase | dATP + Sorbitol → H+ + dADP + Sorbitol 6-phosphate | cytosol | 2.7.1.1, 2.7.1.2 | CP094468_1_247 | -
alpha-D-Hexose 1-phosphate 1,6-phosphomutase | alpha-D-Hexose 1-phosphate ⇌ alpha-D-Hexose 6-phosphate | cytosol | 5.4.2.2 | CP094468_1_1808 | -
ITP:D-glucose 6-phosphotransferase | ITP + ALPHA-D-GLUCOSE → H+ + IDP + 6-O-phosphonato-alpha-D-glucopyranose | cytosol | 2.7.1.1, 2.7.1.2 | CP094468_1_247 | -
ITP:D-glucose 6-phosphotransferase | beta-D-Glucose + ITP → H+ + IDP + beta-D-Glucose 6-phosphate | cytosol | 2.7.1.1, 2.7.1.2 | CP094468_1_247 | -
ATP:D-fructose 6-phosphotransferase | ATP + D-Fructose → H+ + ADP + 6-O-phosphonato-beta-D-fructofuranose | cytosol | 2.7.1.1, 2.7.1.2 | CP094468_1_247 | -
ITP:D-fructose 6-phosphotransferase | ITP + D-Fructose → H+ + IDP + 6-O-phosphonato-beta-D-fructofuranose | cytosol | 2.7.1.1, 2.7.1.2 | CP094468_1_247 | -
D-Ribose 1,5-phosphomutase | Ribose 1-phosphate ⇌ alpha-D-Ribose 5-phosphate | cytosol | 5.4.2.7 | CP094468_1_1808 or CP094468_1_1826 | -
dATP:D-glucose 6-phosphotransferase | dATP + ALPHA-D-GLUCOSE → H+ + dADP + 6-O-phosphonato-alpha-D-glucopyranose | cytosol | 2.7.1.1, 2.7.1.2 | CP094468_1_247 | -
dATP:D-glucose 6-phosphotransferase | beta-D-Glucose + dATP → H+ + dADP + beta-D-Glucose 6-phosphate | cytosol | 2.7.1.1, 2.7.1.2 | CP094468_1_247 | -
dATP:D-fructose 6-phosphotransferase | D-Fructose + dATP → H+ + dADP + 6-O-phosphonato-beta-D-fructofuranose | cytosol | 2.7.1.1, 2.7.1.2 | CP094468_1_247 | -
ATP:D-mannose 6-phosphotransferase | ATP + ALPHA-D-MANNOSE → H+ + ADP + D-mannose-6-phosphate | cytosol | 2.7.1.1, 2.7.1.2 | CP094468_1_247 | -
ATP:D-mannose 6-phosphotransferase | ATP + beta-D-Mannose → H+ + ADP + D-mannose-6-phosphate | cytosol | 2.7.1.1, 2.7.1.2 | CP094468_1_247 | -
ITP:D-mannose 6-phosphotransferase | ITP + ALPHA-D-MANNOSE → H+ + IDP + D-mannose-6-phosphate | cytosol | 2.7.1.1, 2.7.1.2 | CP094468_1_247 | -
ITP:D-mannose 6-phosphotransferase | ITP + beta-D-Mannose → H+ + IDP + D-mannose-6-phosphate | cytosol | 2.7.1.1, 2.7.1.2 | CP094468_1_247 | -
dATP:D-mannose 6-phosphotransferase | dATP + ALPHA-D-MANNOSE → H+ + dADP + D-mannose-6-phosphate | cytosol | 2.7.1.1, 2.7.1.2 | CP094468_1_247 | -
dATP:D-mannose 6-phosphotransferase | dATP + beta-D-Mannose → H+ + dADP + D-mannose-6-phosphate | cytosol | 2.7.1.1, 2.7.1.2 | CP094468_1_247 | -
ATP:alpha-D-glucose 6-phosphotransferase | ATP + ALPHA-D-GLUCOSE → H+ + ADP + 6-O-phosphonato-alpha-D-glucopyranose | cytosol | 2.7.1.1, 2.7.1.2 | CP094468_1_247 | -
ATP:D-glucosamine 6-phosphotransferase | ATP + beta-D-Glucosamine → H+ + ADP + D-Glucosamine phosphate | cytosol | 2.7.1.1, 2.7.1.2 | CP094468_1_247 | -
ITP:D-glucosamine 6-phosphotransferase | ITP + beta-D-Glucosamine → H+ + IDP + D-Glucosamine phosphate | cytosol | 2.7.1.1, 2.7.1.2 | CP094468_1_247 | -
dATP:D-glucosamine 6-phosphotransferase | dATP + beta-D-Glucosamine → H+ + D-Glucosamine phosphate + dADP | cytosol | 2.7.1.1, 2.7.1.2 | CP094468_1_247 | -
ATP:D-fructose 6-phosphotransferase | ATP + FRUCTOSE → H+ + ADP + 6-O-phosphonato-beta-D-fructofuranose | cytosol | 2.7.1.1, 2.7.1.2 | CP094468_1_247 | -

Genes: CP094468_1_247, CP094468_1_1808, CP094468_1_1826

Subsystem: GDP-glucose biosynthesis